One subsystem of NT5074 (franciscozorrilla/melanie_screen_GEMs), a genome-scale metabolic model of an organism or community that the file does not name: 3 reactions and 3 genes.
The model file names no subsystems; reactions are grouped by the subsystem or pathway that their identifiers have in BiGG, VMH, KEGG or MetaCyc, so a group may be only a fragment of its pathway.

1. ACP1 FMN, EC 3.1.3.2
   FMN + H2O → Phosphate + Riboflavin  (cytosol)
   Genes: NZ_CP050956_1_1105

2. GTP cyclohydrolase II
   GTP + 3 H2O → Formate + 2 H+ + Diphosphate + 2 5 Diamino 6 hydroxy 4 5 phosphoribosylamino pyrimidine  (cytosol)
   Genes: NZ_CP050956_1_2011

3. Diaminohydroxyphosphoribosylaminopyrimidine deaminase
   H+ + H2O + 2 5 Diamino 6 hydroxy 4 5 phosphoribosylamino pyrimidine → 5-Amino-6-(5'-phosphoribosylamino)uracil + Ammonium  (cytosol)
   Genes: NZ_CP050956_1_2218

Genes: NZ_CP050956_1_1105, NZ_CP050956_1_2218, NZ_CP050956_1_2011

Subsystem: Riboflavin metabolism